Pyrimidine metabolism in an organism or community that the file does not name
Subsystem of HOT1A3_annotate_genome_gapfill_model_SEED_model (wosnat/HOT1A3-model), a genome-scale metabolic model of an organism or community that the file does not name. It holds 45 reactions and 33 genes.
The model file names no subsystems; reactions are grouped by the subsystem or pathway that their identifiers have in BiGG, VMH, KEGG or MetaCyc, so a group may be only a fragment of its pathway.

1. ATP:CMP phosphotransferase (rxn00364_c0), EC 2.7.4.14, 2.7.4.25
   ATP + CMP + H+ ⇌ ADP + CDP  (cytosol_0)
   Genes: ACZ81_RS10675

2. 2'-Deoxycytidine diphosphate:oxidized-thioredoxin 2'-oxidoreductase (rxn06076_c0), EC 1.17.4.1
   CDP + trdrd → H2O + dCDP + trdox  (cytosol_0)
   Genes: ACZ81_RS10700 or ACZ81_RS10705

3. ATP dCDP phosphotransferase (rxn01673_c0), EC 2.7.4.6
   ATP + dCDP ⇌ ADP + dCTP  (cytosol_0)
   Genes: ACZ81_RS13495

4. dCTP aminohydrolase (rxn01672_c0), EC 3.5.4.13
   H2O + H+ + dCTP → NH3 + dUTP  (cytosol_0)
   Genes: ACZ81_RS12115

5. ATP dUDP phosphotransferase (rxn01678_c0), EC 2.7.4.6
   ATP + dUDP ⇌ ADP + dUTP  (cytosol_0)
   Genes: ACZ81_RS13495

6. dUTP nucleotidohydrolase (rxn01519_c0), EC 3.6.1.19, 3.6.1.23
   H2O + dUTP → PPi + 2 H+ + dUMP  (cytosol_0)
   Genes: ACZ81_RS03305

7. ATP dUMP phosphotransferase (rxn01517_c0), EC 2.7.4.4, 2.7.4.9
   ATP + H+ + dUMP ⇌ ADP + dUDP  (cytosol_0)
   Genes: ACZ81_RS00535

8. 2 Deoxyuridine 5 monophosphate phosphohydrolase (rxn01521_c0), EC 3.1.3.5
   H2O + dUMP → Phosphate + Deoxyuridine  (cytosol_0)
   Genes: ACZ81_RS02275 or ACZ81_RS04010 or ACZ81_RS03135

9. ATP:deoxyuridine 5'-phosphotransferase (rxn01518_c0), EC 2.7.1.21
   ATP + Deoxyuridine → ADP + H+ + dUMP  (cytosol_0)
   Genes: ACZ81_RS13960 or ACZ81_RS06090

10. 5,10-Methylenetetrahydrofolate:dUMP C-methyltransferase (rxn01520_c0), EC 2.1.1.45
   5-10-Methylenetetrahydrofolate + dUMP → dTMP + Dihydrofolate  (cytosol_0)
   Genes: ACZ81_RS02825

11. Thymidylate 5'-phosphohydrolase (rxn01145_c0), EC 3.1.3.35, 3.1.3.5
   H2O + dTMP → Phosphate + Thymidine  (cytosol_0)
   Genes: ACZ81_RS04010 or ACZ81_RS03135 or ACZ81_RS02275

12. ATP:thymidine 5'-phosphotransferase (rxn01143_c0), EC 2.7.1.21
   ATP + Thymidine → ADP + H+ + dTMP  (cytosol_0)
   Genes: ACZ81_RS13960 or ACZ81_RS06090

13. ATP:dTMP phosphotransferase (rxn01513_c0), EC 2.7.4.12, 2.7.4.13, 2.7.4.9
   ATP + H+ + dTMP ⇌ ADP + dTDP  (cytosol_0)
   Genes: ACZ81_RS08590

14. ATP dTDP phosphotransferase (rxn01512_c0), EC 2.7.4.6
   ATP + dTDP ⇌ ADP + TTP  (cytosol_0)
   Genes: ACZ81_RS13495

15. dCTP aminohydrolase (dUMP-forming) (rxn05059_c0), EC 3.5.4.30
   2 H2O + dCTP → PPi + NH3 + H+ + dUMP  (cytosol_0)
   Genes: ACZ81_RS09645

16. ATP dCMP phosphotransferase (rxn01219_c0), EC 2.7.4.14, 2.7.4.25
   ATP + H+ + dCMP ⇌ ADP + dCDP  (cytosol_0)
   Genes: ACZ81_RS10675

17. NADPH oxidized thioredoxin oxidoreductase (rxn05289_c0), EC 1.6.4.5, 1.8.1.9
   NADPH + H+ + trdox ⇌ NADP + trdrd  (cytosol_0)
   Genes: ACZ81_RS10900 or ACZ81_RS09235

18. 2 Deoxyuridine 5 diphosphate oxidized thioredoxin 2 oxidoreductase (rxn06075_c0), EC 1.17.4.1
   UDP + trdrd → H2O + dUDP + trdox  (cytosol_0)
   Genes: ACZ81_RS10705 or ACZ81_RS10700

19. ATP CDP phosphotransferase (rxn00409_c0), EC 2.7.4.6
   ATP + CDP ⇌ ADP + CTP  (cytosol_0)
   Genes: ACZ81_RS13495

20. CTP aminohydrolase (rxn00407_c0), EC 3.5.4.13
   H2O + CTP + H+ → NH3 + UTP  (cytosol_0)
   Genes: ACZ81_RS12115

21. UTP L glutamine amido ligase ADP forming (rxn00412_c0), EC 6.3.4.2
   H2O + ATP + L-Glutamine + UTP → ADP + Phosphate + L-Glutamate + CTP + 2 H+  (cytosol_0)
   Genes: ACZ81_RS04580 or ACZ81_RS02045

22. CTP diphosphohydrolase diphosphate forming (rxn00367_c0), EC 3.6.1.-, 3.6.1.65, 3.6.1.8
   H2O + CTP → PPi + CMP + 2 H+  (cytosol_0)
   Genes: ACZ81_RS03565

23. UTP:ammonia ligase(ADP-forming) (rxn00410_c0), EC 6.3.4.2
   ATP + NH3 + UTP → ADP + Phosphate + CTP + 2 H+  (cytosol_0)
   Genes: ACZ81_RS02045 or ACZ81_RS04580

24. UTP:cytidine 5'-phosphotransferase (rxn00368_c0), EC 2.7.1.48
   UTP + Cytidine → UDP + CMP + H+  (cytosol_0)
   Genes: ACZ81_RS16760

25. ATP UDP phosphotransferase (rxn00117_c0), EC 2.7.4.6
   ATP + UDP ⇌ ADP + UTP  (cytosol_0)
   Genes: ACZ81_RS13495

26. ATP 2 deoxy 5 hydroxymethylcytidine 5 diphosphate phosphotransferase (rxn00107_c0), EC 2.7.4.6
   ATP + 2'-Deoxy-5-hydroxymethylcytidine-5'-diphosphate → ADP + 2'-Deoxy-5-hydroxymethylcytidine-5'-triphosphate  (cytosol_0)
   Genes: ACZ81_RS13495

27. 2'-Deoxycytidine 5'-monophosphate phosphohydrolase (rxn01218_c0), EC 3.1.3.-, 3.1.3.5
   H2O + dCMP → Phosphate + Deoxycytidine  (cytosol_0)
   Genes: ACZ81_RS03135 or ACZ81_RS04010 or ACZ81_RS02275

28. Deoxycytidine aminohydrolase (rxn01800_c0), EC 3.5.4.14, 3.5.4.5
   H2O + H+ + Deoxycytidine → NH3 + Deoxyuridine  (cytosol_0)
   Genes: ACZ81_RS09645 or ACZ81_RS13385

29. Orotidine 5 phosphate diphosphate phospho alpha D ribosyl transferase (rxn01362_c0), EC 2.4.2.10
   PRPP + Orotate → PPi + H+ + Orotidylic acid  (cytosol_0)
   Genes: ACZ81_RS12265 or ACZ81_RS19750

30. orotidine 5 phosphate carboxy lyase UMP forming (rxn00710_c0), EC 4.1.1.23
   H+ + Orotidylic acid → CO2 + UMP  (cytosol_0)
   Genes: ACZ81_RS10640

31. Uridine 5'-monophosphate phosphohydrolase (rxn00708_c0), EC 3.1.3.5
   H2O + UMP → Phosphate + Uridine  (cytosol_0)
   Genes: ACZ81_RS04010 or ACZ81_RS03135 or ACZ81_RS02275

32. GTP:uridine 5'-phosphotransferase (rxn00713_c0), EC 2.7.1.48
   GTP + Uridine → GDP + H+ + UMP  (cytosol_0)
   Genes: ACZ81_RS16760

33. ATP UMP phosphotransferase (rxn00119_c0), EC 2.7.4.14, 2.7.4.22, 2.7.4.4
   ATP + H+ + UMP ⇌ ADP + UDP  (cytosol_0)
   Genes: ACZ81_RS00535 or ACZ81_RS12780

34. ITP:uridine 5'-phosphotransferase (rxn00715_c0), EC 2.7.1.48
   ITP + Uridine ⇌ H+ + IDP + UMP  (cytosol_0)
   Genes: ACZ81_RS16760

35. ITP:cytidine 5'-phosphotransferase (rxn00707_c0), EC 2.7.1.48
   ITP + Cytidine ⇌ CMP + H+ + IDP  (cytosol_0)
   Genes: ACZ81_RS10675

36. ATP:uridine 5'-phosphotransferase (rxn00709_c0), EC 2.7.1.48
   ATP + Uridine → ADP + H+ + UMP  (cytosol_0)
   Genes: ACZ81_RS16760

37. (S)-Dihydroorotate amidohydrolase (rxn01465_c0), EC 3.5.2.3
   H2O + S-Dihydroorotate ⇌ H+ + N-Carbamoyl-L-aspartate  (cytosol_0)
   Genes: ACZ81_RS18105 or ACZ81_RS04160

38. Cytidine-5'-monophosphate phosphohydrolase (rxn00363_c0), EC 3.1.3.5, 3.1.3.91
   H2O + CMP → Phosphate + Cytidine  (cytosol_0)
   Genes: ACZ81_RS03135 or ACZ81_RS04010 or ACZ81_RS02275

39. GTP:cytidine 5'-phosphotransferase (rxn00369_c0), EC 2.7.1.-, 2.7.1.48
   GTP + Cytidine → GDP + CMP + H+  (cytosol_0)
   Genes: ACZ81_RS16760

40. ATP:cytidine 5'-phosphotransferase (rxn00365_c0), EC 2.7.1.-, 2.7.1.213, 2.7.1.48
   ATP + Cytidine → ADP + CMP + H+  (cytosol_0)
   Genes: ACZ81_RS16760

41. Cytidine aminohydrolase (rxn01368_c0), EC 3.5.4.5
   H2O + H+ + Cytidine → NH3 + Uridine  (cytosol_0)
   Genes: ACZ81_RS13385 or ACZ81_RS09645

42. UMP diphosphate phospho alpha D ribosyltransferase (rxn00711_c0), EC 2.4.2.9
   Uracil + PRPP → PPi + H+ + UMP  (cytosol_0)
   Genes: ACZ81_RS13980

43. P1 P4 bis5 uridyl tetraphosphate uridylohydrolase (rxn00714_c0), EC 3.6.1.17
   H2O + UppppU → UTP + H+ + UMP  (cytosol_0)
   Genes: ACZ81_RS03310

44. hydrogen carbonate L glutamine amido ligase ADP forming carbamate phosphorylating (rxn00414_c0), EC 6.3.5.5
   H2O + 2 ATP + L-Glutamine + H2CO3 → 2 ADP + Phosphate + L-Glutamate + 2 H+ + Carbamoylphosphate  (cytosol_0)
   Genes: ACZ81_RS07085 or ACZ81_RS07090

45. Carbamoyl-phosphate:L-aspartate carbamoyltransferase (rxn01018_c0), EC 2.1.3.2
   L-Aspartate + Carbamoylphosphate → Phosphate + H+ + N-Carbamoyl-L-aspartate  (cytosol_0)
   Genes: ACZ81_RS01845

Genes: ACZ81_RS10675, ACZ81_RS13495, ACZ81_RS03135, ACZ81_RS04010, ACZ81_RS02275, ACZ81_RS10640, ACZ81_RS12265, ACZ81_RS19750, ACZ81_RS18105, ACZ81_RS04160, ACZ81_RS16760, ACZ81_RS13960, ACZ81_RS06090, ACZ81_RS13980, ACZ81_RS04580, ACZ81_RS02045, ACZ81_RS01845, ACZ81_RS03310, ACZ81_RS12115, ACZ81_RS07085, ACZ81_RS07090, ACZ81_RS09645, ACZ81_RS00535, ACZ81_RS13385, ACZ81_RS10700, ACZ81_RS10705, ACZ81_RS12780, ACZ81_RS03305, ACZ81_RS08590, ACZ81_RS10900, ACZ81_RS09235, ACZ81_RS02825, ACZ81_RS03565